One subsystem of EMBL GEMs Thermus scotoductus SA 01, a genome-scale metabolic model of Thermus scotoductus SA 01: 9 reactions.
The model file names no subsystems; reactions are grouped by the subsystem or pathway that their identifiers have in BiGG, VMH, KEGG or MetaCyc, so a group may be only a fragment of its pathway.

reaction | equation | compartment | EC | gene rule | PMID
FASm220 | 3 H+ + (S)-Methylmalonyl-CoA + 2 Nicotinamide adenine dinucleotide phosphate - reduced + Arachidic acid → CO2 + Coenzyme A + H2O + 2 Nicotinamide adenine dinucleotide phosphate + Methyl behenic acid | cytosol | - | - | -
FASm240 | 3 H+ + (S)-Methylmalonyl-CoA + 2 Nicotinamide adenine dinucleotide phosphate - reduced + Methyl behenic acid → CO2 + Coenzyme A + H2O + 2 Nicotinamide adenine dinucleotide phosphate + Dimethyl lignoceric acid | cytosol | - | - | -
FASm260 | 3 H+ + (S)-Methylmalonyl-CoA + 2 Nicotinamide adenine dinucleotide phosphate - reduced + Dimethyl lignoceric acid → CO2 + Coenzyme A + H2O + 2 Nicotinamide adenine dinucleotide phosphate + Tri-methyl hexacosanoate | cytosol | - | - | -
FASm280 | 3 H+ + (S)-Methylmalonyl-CoA + 2 Nicotinamide adenine dinucleotide phosphate - reduced + Tri-methyl hexacosanoate → CO2 + Coenzyme A + H2O + 2 Nicotinamide adenine dinucleotide phosphate + Tetra-methyl octacosanoate | cytosol | - | - | -
PDIMAS | 2 H+ + 2 Tetra-methyl octacosanoate + Phthiocerol A → 2 H2O + Phthiocerol dimycocerosate A (Mtb) | cytosol | - | - | -
PREPTHS | 14 H+ + 2 Malonyl-CoA + 2 (S)-Methylmalonyl-CoA + 10 Nicotinamide adenine dinucleotide phosphate - reduced + Eicosanoyl-ACP (n-C20:0) → 2 CO2 + 4 Coenzyme A + 5 H2O + 10 Nicotinamide adenine dinucleotide phosphate + Phthiocerol precursor bound ACP | cytosol | - | - | -
PREPHACPH | H2O + Phthiocerol precursor bound ACP → Acyl carrier protein + H+ + Phthiocerol precursor | cytosol | - | - | -
PHTHDLS | H+ + Phthiocerol precursor → CO2 + Phthiodolone | cytosol | - | - | -
PHTHS | S-Adenosyl-L-methionine + Nicotinamide adenine dinucleotide phosphate - reduced + Phthiodolone → S-Adenosyl-L-homocysteine + Nicotinamide adenine dinucleotide phosphate + Phthiocerol A | cytosol | - | - | -

Subsystem: Membrane Metabolism